Glycine, serine and threonine metabolism in Ruminiclostridium papyrosolvens DSM 2782
Subsystem of Ruminiclostridium_3 (cgj-tang/MAMBO_MCMC_run), a genome-scale metabolic model of Ruminiclostridium papyrosolvens DSM 2782. It holds 18 reactions and 28 genes.
The model file names no subsystems; reactions are grouped by the subsystem or pathway that their identifiers have in BiGG, VMH, KEGG or MetaCyc, so a group may be only a fragment of its pathway.

reaction | equation | compartment | EC | gene rule | PMID
rxn00337_c0: ATP:L-aspartate 4-phosphotransferase | ATP + L-Aspartate <=> ADP + 4-Phospho-L-aspartate | cytosol_0 | 2.7.2.4 | (fig|588581.3.peg.1585) or (fig|588581.3.peg.1107) | -
rxn01643_c0: L-Aspartate-4-semialdehyde:NADP+ oxidoreductase (phosphorylating) | NADPH + H+ + 4-Phospho-L-aspartate => NADP + Phosphate + L-Aspartate4-semialdehyde | cytosol_0 | 1.2.1.11 | (fig|588581.3.peg.59) or (fig|588581.3.peg.59) | -
rxn01301_c0: L-Homoserine:NAD+ oxidoreductase | NAD + L-Homoserine <=> NADH + H+ + L-Aspartate4-semialdehyde | cytosol_0 | 1.1.1.3 | (fig|588581.3.peg.2010) or (fig|588581.3.peg.2010) | -
rxn01302_c0: L-Homoserine:NADP+ oxidoreductase | NADP + L-Homoserine <=> NADPH + H+ + L-Aspartate4-semialdehyde | cytosol_0 | 1.1.1.3 | (fig|588581.3.peg.2010) or (fig|588581.3.peg.2010) | -
rxn01102_c0: ATP:(R)-glycerate 3-phosphotransferase | ATP + Glycerate <=> ADP + H+ + 3-Phosphoglycerate | cytosol_0 | 2.7.1.31 | fig|588581.3.peg.4148 | -
rxn01101_c0: 3-Phospho-D-glycerate:NAD+ 2-oxidoreductase | NAD + 3-Phosphoglycerate <=> NADH + H+ + 3-Phosphonooxypyruvate | cytosol_0 | 1.1.1.95 | (fig|588581.3.peg.3645) or (fig|588581.3.peg.127) | -
rxn02914_c0: 3-Phosphoserine:2-oxoglutarate aminotransferase | 2-Oxoglutarate + phosphoserine <=> L-Glutamate + 3-Phosphonooxypyruvate | cytosol_0 | 2.6.1.52 | fig|588581.3.peg.3646 | -
rxn00433_c0: Sarcosine:oxygen oxidoreductase (demethylating) | H2O + O2 + Sarcosine => H2O2 + Glycine + Formaldehyde | cytosol_0 | 1.5.3.1 | (fig|588581.3.peg.4189) and unknown gene | -
rxn00692_c0: 5,10-Methylenetetrahydrofolate:glycine hydroxymethyltransferase | H2O + Glycine + 5-10-Methylenetetrahydrofolate <=> L-Serine + Tetrahydrofolate | cytosol_0 | 2.1.2.1 | fig|588581.3.peg.1641 | -
rxn05909_c0: L serine hydro lyase adding hydrogen sulfide L cysteine forming | L-Serine + H+ + H2S <=> H2O + L-Cysteine | cytosol_0 | 4.2.1.22 | fig|588581.3.peg.3386 | -
rxn01964_c0: L serine hydro lyase adding 1 C indol 3 ylglycerol 3 phosphate L tryptophan and glyceraldehyde 3 phosphate forming | L-Serine + Indoleglycerol phosphate => H2O + L-Tryptophan + Glyceraldehyde3-phosphate | cytosol_0 | 4.2.1.20 | (((fig|588581.3.peg.1505) or (fig|588581.3.peg.2994) or (fig|588581.3.peg.2859)) and (fig|588581.3.peg.2993)) or (fig|588581.3.peg.1919) | -
rxn06600_c0: S aminomethyldihydrolipoylprotein 6S tetrahydrofolate aminomethyltransferase ammonia forming | Tetrahydrofolate + S-Aminomethyldihydrolipoylprotein => NH3 + 5-10-Methylenetetrahydrofolate + Dihydrolipolprotein | cytosol_0 | 2.1.2.10 | fig|588581.3.peg.1779 | -
rxn00404_c0: L-Arginine:glycine amidinotransferase | Glycine + L-Arginine <=> Ornithine + Glycocyamine | cytosol_0 | 2.1.4.1 | (fig|588581.3.peg.1021) or (fig|588581.3.peg.1019) | -
rxn00541_c0: L threonine acetaldehyde lyase glycine forming | L-Threonine <=> Glycine + Acetaldehyde | cytosol_0 | 4.1.2.5 | fig|588581.3.peg.4342 | -
rxn12191_c0: rxn12191 | NADP + Choline <=> NADPH + H+ + Betaine aldehyde | cytosol_0 | 1.1.1.-, 1.1.1.1 | (fig|588581.3.peg.1025) or (fig|588581.3.peg.130) or (fig|588581.3.peg.2970) or (fig|588581.3.peg.1365) or (fig|588581.3.peg.2969) | -
rxn10770_c0: choline dehydrogenase | NAD + Choline <=> NADH + H+ + Betaine aldehyde | cytosol_0 | 1.1.1.1 | (fig|588581.3.peg.2969) or (fig|588581.3.peg.2970) or (fig|588581.3.peg.1365) or (fig|588581.3.peg.130) or (fig|588581.3.peg.1025) | -
rxn01069_c0: O phospho L homoserine phosphate lyase adding waterL threonine forming | H2O + O-Phospho-L-homoserine => Phosphate + L-Threonine | cytosol_0 | 4.2.3.1, 4.2.99.2 | (fig|588581.3.peg.2012) or (fig|588581.3.peg.2013) | -
rxn00742_c0: L cystathionine cysteine lyase deaminating 2 oxobutanoate forming | H2O + Cystathionine => NH3 + L-Cysteine + 2-Oxobutyrate | cytosol_0 | 4.4.1.1 | fig|588581.3.peg.3387 | -